One subsystem of L_lactis_310 (DriesClose/Validation-PaRMMoSaHN), a genome-scale metabolic model of an organism or community that the file does not name: 6 reactions and 4 genes.

1. fumarate reductase, EC 1.3.5.1
   Fumarate + Menaquinol 8 → Succinate + Menaquinone 8  (cytosol)
   Genes: (MAHDIM_02485 or MAHDIM_07070 or MAHDIM_07075) and MAHDIM_06420

2. fumarate reductase complex (i.e. FRD, involved in anaerobic respiration, repressed in aerobic respiration), EC 1.3.5.1
   Succinate + Ubiquinone-8 → Fumarate + Ubiquinol-8  (cytosol)

3. fumarate reductase, EC 1.3.5.1
   Fumarate + 2-Demethylmenaquinol 8 → Succinate + 2-Demethylmenaquinone 8  (cytosol)
   Genes: (MAHDIM_02485 or MAHDIM_07070 or MAHDIM_07075) and MAHDIM_06420

4. Succinic dehydrogenase, EC 1.3.5.1
   Succinate + Ubiquinone-6 → Fumarate + Ubiquinol-6  (cytosol)

5. succinate dehydrogenase (menaquinol 7:0 proton), EC 1.3.5.1
   Fumarate [cytosol] + mql7 [extracellular space] ⇌ Succinate [cytosol] + Menaquinone 7 [extracellular space]
   Genes: (MAHDIM_02485 or MAHDIM_07070 or MAHDIM_07075) and MAHDIM_06420

6. succinate dehydrogenase (methylmenaquinol 7: 0proton), EC 1.3.5.1
   Fumarate [cytosol] + methymenaquinol 7 [extracellular space] → Succinate [cytosol] + methylmenaquinone 7 [extracellular space]
   Genes: (MAHDIM_02485 or MAHDIM_07070 or MAHDIM_07075) and MAHDIM_06420

Genes: MAHDIM_02485, MAHDIM_07070, MAHDIM_07075, MAHDIM_06420

Subsystem: succinate to cytochrome c oxidase via plastocyanin